Alternate Carbon Metabolism in an organism or community that the file does not name
Subsystem of iNJ661_middlebrook_ficha2 (rocobull/Trabalho_BS_Grupo1), a genome-scale metabolic model of an organism or community that the file does not name. It holds 32 reactions.
The model file names no subsystems; reactions are grouped by the subsystem or pathway that their identifiers have in BiGG, VMH, KEGG or MetaCyc, so a group may be only a fragment of its pathway.

1. 5-dehydro-D-gluconate reductase, EC 1.1.1, 1.1.1.69
   5-Dehydro-D-gluconate + H+ + Nicotinamide adenine dinucleotide phosphate - reduced <=> D-Gluconate + Nicotinamide adenine dinucleotide phosphate  (cytoplasm)

2. acetyl-CoA:acetoacetyl-CoA transferase, EC 2.8.3.8, 2.8.3.9
   Acetoacetate + Acetyl-CoA => Acetoacetyl-CoA + Acetate  (cytoplasm)

3. N-acetylglucosamine-6-phosphate deacetylase, EC 3.5.1.25
   N-Acetyl-D-glucosamine 6-phosphate + H2O => Acetate + D-Glucosamine 6-phosphate  (cytoplasm)

4. L-arabinose isomerase, EC 5.3.1.4, 5.3.1.5
   L-Arabinose <=> L-Ribulose  (cytoplasm)

5. arginine deiminase, EC 3.5.3.6
   L-Arginine + H2O <=> L-Citrulline + Ammonium  (cytoplasm)

6. 2-deoxy-D-gluconate 3-dehydrogenase, EC 1.1.1.125
   2-Deoxy-D-gluconate + Nicotinamide adenine dinucleotide => 3-Dehydro-2-deoxy-D-gluconate + H+ + Nicotinamide adenine dinucleotide - reduced  (cytoplasm)

7. deoxyribose-phosphate aldolase, EC 4.1.2.4
   2-Deoxy-D-ribose 5-phosphate => Acetaldehyde + Glyceraldehyde 3-phosphate  (cytoplasm)

8. aldehyde dehydrogenase (acetaldehyde, NAD), EC 1.2.1.3, 1.2.1.5
   Acetaldehyde + H2O + Nicotinamide adenine dinucleotide => Acetate + 2 H+ + Nicotinamide adenine dinucleotide - reduced  (cytoplasm)

9. L-fuculose 1-phosphate aldolase, EC 4.1.2.17
   L-Fuculose 1-phosphate <=> Dihydroxyacetone phosphate + L-Lactaldehyde  (cytoplasm)

10. glycerol kinase, EC 2.7.1.30
   ATP + Glycerol => ADP + Glycerol 3-phosphate + H+  (cytoplasm)

11. 4-hydroxy-2-oxopentanoate aldolase, EC 4.1.2, 4.1.2.n4, 4.1.3.39
   4-Hydroxy-2-oxopentanoate => Acetaldehyde + Pyruvate  (cytoplasm)

12. b-galactosidase, EC 3.2.1.108, 3.2.1.23
   H2O + Lactose => D-Galactose + D-Glucose  (cytoplasm)

13. galactokinase, EC 2.7.1.6
   ATP + D-Galactose <=> ADP + alpha-D-Galactose 1-phosphate + H+  (cytoplasm)

14. methylmalonyl-CoA epimerase, EC 5.1.99.1
   (R)-Methylmalonyl-CoA <=> (S)-Methylmalonyl-CoA  (cytoplasm)

15. Methylmalonyl-CoA decarboxylase, EC 4.1.1.41, 4.1.1.9
   H+ + (S)-Methylmalonyl-CoA => CO2 + Propanoyl-CoA  (cytoplasm)

16. Propanoyl-CoA: succinate CoA-transferase, EC 2.8.3.1
   Propanoyl-CoA + Succinate => Propionate (n-C3:0) + Succinyl-CoA  (cytoplasm)

17. Oxalyl-CoA decarboxylase, EC 4.1.1.8
   H+ + Oxalyl-CoA => CO2 + Formyl-CoA  (cytoplasm)

18. Phosphoglycolate phosphatase, EC 3.1.3.18
   2-Phosphoglycolate + H2O => Glycolate + Phosphate  (cytoplasm)

19. Glycolate oxidase
   Glycolate + Ubiquinone-8 => Glyoxylate + Ubiquinol-8  (cytoplasm)

20. Glycolate oxidase
   Glycolate + Menaquinone 8 => Glyoxylate + Menaquinol 8  (cytoplasm)

21. Glycolate oxidase
   2-Demethylmenaquinone 8 + Glycolate => 2-Demethylmenaquinol 8 + Glyoxylate  (cytoplasm)

22. phosphoglucomutase, EC 5.4.2.2, 5.4.2.5, 5.4.2.8
   D-Glucose 1-phosphate <=> D-Glucose 6-phosphate  (cytoplasm)

23. alpha,alpha-trehalose-phosphate synthase (UDP-forming), EC 2.4.1.15
   D-Glucose 6-phosphate + UDPglucose => H+ + alpha,alpha'-Trehalose 6-phosphate + UDP  (cytoplasm)

24. trehalose-phosphatase, EC 3.1.3.12
   H2O + alpha,alpha'-Trehalose 6-phosphate => Phosphate + Trehalose  (cytoplasm)

25. maltose trehalose isomerase, EC 5.4.99.16
   Trehalose <=> Maltose  (cytoplasm)

26. phosphomannomutase, EC 5.4.2.8
   D-Mannose 1-phosphate <=> D-Mannose 6-phosphate  (cytoplasm)

27. mannose-6-phosphate isomerase, EC 5.3.1.8
   D-Mannose 6-phosphate <=> D-Fructose 6-phosphate  (cytoplasm)

28. mannose 6-phosphate phosphatase
   H2O + D-Mannose 6-phosphate => D-Mannose + Phosphate  (cytoplasm)

29. ribokinase, EC 2.7.1.15
   ATP + D-Ribose => ADP + H+ + alpha-D-Ribose 5-phosphate  (cytoplasm)

30. L(+)-tartrate dehydratase, EC 4.2.1.32
   L-tartrate => H2O + Oxaloacetate  (cytoplasm)

31. UDPglucose 4-epimerase, EC 5.1.3.2
   UDPglucose <=> UDPgalactose  (cytoplasm)

32. xylulokinase, EC 2.7.1.17
   ATP + D-Xylulose => ADP + H+ + D-Xylulose 5-phosphate  (cytoplasm)